Exchange and demand reactions in Hallella bergensis DSM 17361
Subsystem of Prevotella_bergensis_DSM_17361_SEED_model (Waschina/gapseqEval), a genome-scale metabolic model of Hallella bergensis DSM 17361. It holds 74 reactions.

Boundary reactions, extracellular_0, both ways: H+; Adenosine; Urea; Pb; Deoxyuridine; PPi; Cd2+; Cbl; Inosine; H2O; Cytidine; Cu2+; Glycerol-3-phosphate; Thymidine; chromate; Deoxyadenosine; Uridine; D-Glucose; Deoxycytidine; Dulcose; Xylose; Deoxyguanosine; Glucuronate; Deoxyinosine; D-Galacturonate; Galactose; Mg; K+; Phosphate; fe3; Na+; Guanosine; Cl-; Hg2+; HYXN; Sulfate; O2; Choline; Uracil; L-Rhamnose; L-Lysine; CO2; met-L-ala-L; Oxidized glutathione; L-Tyrosine; Myristic acid; Riboflavin; Palmitate; Zn2+; Menaquinone 7; L-Arginine; L-Tryptophan; Ala-Leu; Folate; Cobinamide; ocdca; Ca2+; Citrate; Spermidine; Heme; L-Isoleucine; CoA; Co2+; Mn2+; L-Phenylalanine; Putrescine; H2S2O3; Thiamine phosphate; PAN; Thiamin; L-Methionine.

Boundary reactions, cytosol_0, both ways: 4-5-dihydroxy-2-3-pentanedione; glycogen(n-1); Biomass.